AGORA2 Staphylococcus aureus subsp aureus VCU006: Histidine metabolism
Organism: Staphylococcus aureus subsp aureus VCU006
17 reactions and 17 genes.

1. ATP phosphoribosyltransferase (ATPPRT), EC 2.4.2.17
   ATP + 5-Phospho-alpha-D-ribose 1-diphosphate → Diphosphate + 1-(5-Phosphoribosyl)-ATP  (cytosol)
   Genes: 904313.3.2475_1.peg or 904313.3.2476_2.peg

2. phosphoribosyl-ATP pyrophosphatase (PRATPP), EC 3.6.1.31
   H2O + 1-(5-Phosphoribosyl)-ATP → H+ + Diphosphate + 1-(5-Phosphoribosyl)-AMP  (cytosol)
   Genes: 904313.3.2468_5_4.peg

3. phosphoribosyl-AMP cyclohydrolase (PRAMPC), EC 3.5.4.19
   H2O + 1-(5-Phosphoribosyl)-AMP → 1-(5-Phosphoribosyl)-5-[(5-phosphoribosylamino)methylideneamino]imidazole-4-carboxamide  (cytosol)
   Genes: 904313.3.2468_5_4.peg

4. 1-(5-phosphoribosyl)-5-[(5-phosphoribosylamino)methylideneamino)imidazole-4-carboxamide isomerase (PRMICI), EC 5.3.1.16
   1-(5-Phosphoribosyl)-5-[(5-phosphoribosylamino)methylideneamino]imidazole-4-carboxamide ⇌ 5-[(5-phospho-1-deoxyribulos-1-ylamino)methylideneamino]-1-(5-phosphoribosyl)imidazole-4-carboxamide  (cytosol)
   Genes: 904313.3.2470_6.peg

5. Imidazole-glycerol-3-phosphate synthase (IG3PS), EC 2.4.2.-
   L-glutamine + 5-[(5-phospho-1-deoxyribulos-1-ylamino)methylideneamino]-1-(5-phosphoribosyl)imidazole-4-carboxamide → 5-Amino-1-(5-Phospho-D-ribosyl)imidazole-4-carboxamide + D-erythro-1-(Imidazol-4-yl)glycerol 3-phosphate + L-glutamate + H+  (cytosol)
   Genes: 904313.3.2471_7.peg

6. imidazoleglycerol-phosphate dehydratase (IGPDH), EC 4.2.1.19
   D-erythro-1-(Imidazol-4-yl)glycerol 3-phosphate → H2O + 3-(Imidazol-4-yl)-2-oxopropyl phosphate  (cytosol)
   Genes: 904313.3.2472_8.peg

7. Histidinol-phosphate aminotransferase (EC 2.6.1.9) (HSTPTr)
   2-Oxoglutarate + L-Histidinol phosphate ⇌ L-glutamate + 3-(Imidazol-4-yl)-2-oxopropyl phosphate  (cytosol)
   Genes: SEVCU006_RS14915 and SEVCU006_RS16345

8. histidinol-phosphatase (HISTP), EC 3.1.3.15
   H2O + L-Histidinol phosphate → L-Histidinol + phosphate  (cytosol)

9. histidinol dehydrogenase (HISTD), EC 1.1.1.23
   H2O + L-Histidinol + 2 NAD+ → 3 H+ + L-histidine + 2 NADH  (cytosol)
   Genes: 904313.3.2474_15.peg

10. Histidase (HISD), EC 4.3.1.3
   L-histidine → Ammonium + Urocanate  (cytosol)
   Genes: SEVCU006_RS06765

11. Urocanase (URCN), EC 4.2.1.49
   H2O + Urocanate → 4-Imidazolone-5-propanoate  (cytosol)
   Genes: SEVCU006_RS04900

12. Imidazolonepropionase (IZPN), EC 3.5.2.7
   4-Imidazolone-5-propanoate + H2O → N-Formimidoyl-L-glutamate + H+  (cytosol)
   Genes: SEVCU006_RS04895

13. formimidoylglutamase (FGLU), EC 3.5.3.8
   N-Formimidoyl-L-glutamate + H2O + H+ → Formamide + L-glutamate  (cytosol)
   Genes: SEVCU006_RS04915

14. L-histidinol:NAD+ oxidoreductase (HISTDOX)
   L-Histidinol + NAD+ ⇌ H+ + L-Histidinal + NADH  (cytosol)
   Genes: SEVCU006_RS16350

15. L-histidinal:NAD+ oxidoreductase (HISTLOX)
   H2O + L-Histidinal + NAD+ → 2 H+ + L-histidine + NADH  (cytosol)
   Genes: SEVCU006_RS16350

16. Imidazole Acetaldeyde Dehydrogenase (IMACTD), EC 1.2.1.3
   H2O + imidazole-4-acetaldehyde + NAD+ → 2 H+ + imidazol-4-ylacetate + NADH  (cytosol)
   Genes: SEVCU006_RS03830 or SEVCU006_RS03635

17. iad[c] amidohydrolase (INHINDH), EC 3.5.1.4
   H2O + Indole-3-acetamide → indole-3-acetate + Ammonium  (cytosol)
   Genes: SEVCU006_RS11275

Genes: 904313.3.2475_1.peg, 904313.3.2476_2.peg, SEVCU006_RS04915, SEVCU006_RS06765, 904313.3.2474_15.peg, SEVCU006_RS16350, SEVCU006_RS14915, SEVCU006_RS16345, 904313.3.2471_7.peg, 904313.3.2472_8.peg, SEVCU006_RS03830, SEVCU006_RS03635, SEVCU006_RS11275, SEVCU006_RS04895, 904313.3.2468_5_4.peg, 904313.3.2470_6.peg, SEVCU006_RS04900